Pathway: Ether lipid metabolism - Streptomyces sp. VN1
KEGG pathway strv00565
Organism: Streptomyces sp. VN1 (Prokaryotes > Bacteria > Actinomycetota > Streptomyces)
Projected from a reference pathway through KEGG orthologs, so not all of it need apply to this organism.
Only part of this genome's gene assignments is listed here.
Class: Metabolism > Lipid metabolism

## Reactions
* Acylglycerone phosphate => O-Alkylglycerone phosphate. Acylglycerone phosphate + Long-chain alcohol <=> O-Alkylglycerone phosphate + Long-chain acid anion (R04311, EC 2.5.1.26). Catalysed by alkyldihydroxyacetonephosphate synthase: EZV63_34610.
